One subsystem of TBepi4208_SEED_model (joshamilton/Hamilton_acI_2017), a genome-scale metabolic model of an organism or community that the file does not name: 9 reactions and 10 genes.
The model file names no subsystems; reactions are grouped by the subsystem or pathway that their identifiers have in BiGG, VMH, KEGG or MetaCyc, so a group may be only a fragment of its pathway.

reaction | equation | compartment | EC | gene rule | PMID
Deamino-NAD+:ammonia ligase (AMP-forming) | ATP + NH3 + Deamido-NAD => AMP + NAD + PPi | cytosol_0 | 6.3.1.5 | TBepi4208_CDS_1098 | -
L-aspartate oxidase | L-Aspartate + O2 => H+ + Iminoaspartate + H2O2 | cytosol_0 | 1.4.3.16 | TBepi4208_CDS_1623 or TBepi4208_CDS_1666 | -
quinolinate synthase | Iminoaspartate + Glycerone-phosphate => Quinolinate + H+ + 2 H2O + Phosphate | cytosol_0 | 2.5.1.72 | TBepi4208_CDS_1573 | -
Nicotinate-nucleotide:pyrophosphate phosphoribosyltransferase | Quinolinate + 2 H+ + PRPP => CO2 + Nicotinate ribonucleotide + PPi | cytosol_0 | 2.4.2.19 | TBepi4208_CDS_1624 | -
Nicotinate D-ribonucleoside:orthophosphate ribosyltransferase | Nicotinate D-ribonucleoside + Phosphate <=> Ribose 1-phosphate + Niacin | cytosol_0 | 2.4.2.1 | TBepi4208_CDS_1794 | -
N-Ribosylnicotinamide:orthophosphate ribosyltransferase | Phosphate + N-Ribosylnicotinamide <=> Ribose 1-phosphate + Nicotinamide | cytosol_0 | 2.4.2.1 | TBepi4208_CDS_1794 | -
NADPH:NAD+ oxidoreductase (B-specific) | NAD + NADPH <=> NADP + NADH | cytosol_0 | 1.6.1.2 | (TBepi4208_CDS_1733 or TBepi4208_CDS_1732) or TBepi4208_CDS_1731 | -
ATP:NAD+ 2'-phosphotransferase | ATP + NAD <=> NADP + ADP | cytosol_0 | 2.7.1.23 | TBepi4208_CDS_2021 | -
Deamido-NAD+:L-glutamine amido-ligase (AMP-forming) | ATP + H2O + Deamido-NAD + L-Glutamine => AMP + NAD + PPi + L-Glutamate | cytosol_0 | 6.3.5.1 | TBepi4208_CDS_1098 | -

Genes: TBepi4208_CDS_1573, TBepi4208_CDS_1098, TBepi4208_CDS_1623, TBepi4208_CDS_1666, TBepi4208_CDS_1794, TBepi4208_CDS_1733, TBepi4208_CDS_1732, TBepi4208_CDS_1731, TBepi4208_CDS_1624, TBepi4208_CDS_2021

Subsystem: Nicotinate and nicotinamide metabolism